SRR9220697.asm1 (Gibbons-Lab/2021_microbiome_course_data): Riboflavin metabolism
Organism: an organism or community that the file does not name
3 reactions and 5 genes.
The model file names no subsystems; reactions are grouped by the subsystem or pathway that their identifiers have in BiGG, VMH, KEGG or MetaCyc, so a group may be only a fragment of its pathway.

reaction | equation | compartment | EC | gene rule | PMID
ACP1_FMN: Acid phosphatase (FMN) | FMN C17H19N4O9P + H2O => Phosphate + Riboflavin C17H20N4O6 | cytosol | 3.1.3.102, 3.1.3.2 | k141_55_92 or k141_57_87 or k141_5_54 | -
GTPCII: GTP cyclohydrolase II | GTP + 3 H2O => 2 5 Diamino 6 hydroxy 4 5 phosphoribosylamino pyrimidine + Formate + 2 H+ + Diphosphate | cytosol | - | k141_39_17 | -
DHPPDA: Diaminohydroxyphosphoribosylaminopyrimidine deaminase | 2 5 Diamino 6 hydroxy 4 5 phosphoribosylamino pyrimidine + H2O + H+ => 5-Amino-6-(5'-phosphoribosylamino)uracil + Ammonium | cytosol | - | k141_39_15 | -